Transport, Outer Membrane Porin in an organism or community that the file does not name
Subsystem of ModelinRefCondition_phpyr_c (bgoli/cbmpy-dev), a genome-scale metabolic model of an organism or community that the file does not name. It holds 44 reactions.
The model file names no subsystems; reactions are grouped by the subsystem or pathway that their identifiers have in BiGG, VMH, KEGG or MetaCyc, so a group may be only a fragment of its pathway.

1. calcium (Ca+2) transport via diffusion (extracellular to periplasm), EC 3.6.3.8
   Calcium [extracellular space] <=> Calcium [periplasm]

2. L-glutamate transport via diffusion (extracellular to periplasm)
   L-Glutamate [extracellular space] <=> L-Glutamate [periplasm]

3. Glycine transport via diffusion (extracellular to periplasm)
   Glycine [extracellular space] <=> Glycine [periplasm]

4. L-glutamine transport via diffusion (extracellular to periplasm)
   L-Glutamine [extracellular space] <=> L-Glutamine [periplasm]

5. iron (II) transport via diffusion (extracellular to periplasm)
   Fe2+ [extracellular space] <=> Fe2+ [periplasm]

6. molybdate transport via diffusion (extracellular to periplasm)
   Molybdate [extracellular space] <=> Molybdate [periplasm]

7. H2O transport via diffusion (extracellular to periplasm)
   H2O [extracellular space] <=> H2O [periplasm]

8. proton transport via diffusion (extracellular to periplasm)
   H+ [extracellular space] <=> H+ [periplasm]

9. Malate transport via diffusion (extracellular to periplasm)
   L-Malate [extracellular space] <=> L-Malate [periplasm]

10. pyruvate transport via diffusion (extracellular to periplasm)
   Pyruvate [extracellular space] <=> Pyruvate [periplasm]

11. alpha-ketoglutarate transport via diffusion (extracellular to periplasm)
   2-Oxoglutarate [extracellular space] <=> 2-Oxoglutarate [periplasm]

12. hydrogen transport
   H2 [extracellular space] <=> H2 [periplasm]

13. sucrose transport transport via diffusion (extracellular to periplasm)
   Sucrose [extracellular space] <=> Sucrose [periplasm]

14. glucose transport via diffusion (extracellular to periplasm)
   D-Glucose [extracellular space] <=> D-Glucose [periplasm]

15. L-leucine transport via diffusion (extracellular to periplasm)
   L-Leucine [extracellular space] <=> L-Leucine [periplasm]

16. copper (Cu+2) transport via diffusion (extracellular to periplasm)
   Cu2+ [extracellular space] <=> Cu2+ [periplasm]

17. L-alanine transport via diffusion (extracellular to periplasm)
   L-Alanine [extracellular space] <=> L-Alanine [periplasm]

18. ammonia transport via diffusion (extracellular to periplasm)
   Ammonium [extracellular space] <=> Ammonium [periplasm]

19. L-arginine transport via diffusion (extracellular to periplasm)
   L-Arginine [extracellular space] <=> L-Arginine [periplasm]

20. sulfate transport via diffusion (extracellular to periplasm)
   Sulfate [extracellular space] <=> Sulfate [periplasm]

21. spermidine transport via diffusion (extracellular to periplasm)
   Spermidine [extracellular space] <=> Spermidine [periplasm]

22. L-proline transport via diffusion (extracellular to periplasm)
   L-Proline [extracellular space] <=> L-Proline [periplasm]

23. putrescine transport via diffusion (extracellular to periplasm)
   Putrescine [extracellular space] <=> Putrescine [periplasm]

24. Ethanol transport via diffusion (extracellular to periplasm)
   Ethanol [extracellular space] <=> Ethanol [periplasm]

25. L-histidine transport via diffusion (extracellular to periplasm)
   L-Histidine [extracellular space] <=> L-Histidine [periplasm]

26. oxygen transport via diffusion (extracellular to periplasm)
   O2 [extracellular space] <=> O2 [periplasm]

27. iron (III) transport via diffusion (extracellular to periplasm)
   Fe3+ [extracellular space] <=> Fe3+ [periplasm]

28. acetate transport via diffusion (extracellular to periplasm)
   Acetate [extracellular space] <=> Acetate [periplasm]

29. Manganese (Mn+2) transport via diffusion (extracellular to periplasm)
   Mn2+ [extracellular space] <=> Mn2+ [periplasm]

30. sodium transport via diffusion (extracellular to periplasm)
   Sodium [extracellular space] <=> Sodium [periplasm]

31. L-lysine transport via diffusion (extracellular to periplasm)
   L-Lysine [extracellular space] <=> L-Lysine [periplasm]

32. Urea transport via diffusion (extracellular to periplasm)
   Urea [extracellular space] <=> Urea [periplasm]

33. nitrate transport via diffusion (extracellular to periplasm)
   Nitrate [extracellular space] <=> Nitrate [periplasm]

34. fumarate transport via diffusion (extracellular to periplasm)
   Fumarate [extracellular space] <=> Fumarate [periplasm]

35. D-fructose transport via diffusion (extracellular to periplasm)
   D-Fructose [extracellular space] <=> D-Fructose [periplasm]

36. cobalt (Co+2) transport via diffusion (extracellular to periplasm)
   Co2+ [extracellular space] <=> Co2+ [periplasm]

37. succinate transport via diffusion (extracellular to periplasm)
   Succinate [extracellular space] <=> Succinate [periplasm]

38. Cyanate transport via diffusion (extracellular to periplasm)
   Cyanate [extracellular space] <=> Cyanate [periplasm]

39. phosphate transport via diffusion (extracellular to periplasm)
   Phosphate [extracellular space] <=> Phosphate [periplasm]

40. citrate transport via diffusion (extracellular to periplasm)
   Citrate [extracellular space] <=> Citrate [periplasm]

41. L-serine transport via diffusion (extracellular to periplasm)
   L-Serine [extracellular space] <=> L-Serine [periplasm]

42. CO2 transport via diffusion (extracellular to periplasm)
   CO2 [extracellular space] <=> CO2 [periplasm]

43. zinc (Zn+2) transport via diffusion (extracellular to periplasm)
   Zinc [extracellular space] <=> Zinc [periplasm]

44. magnesium (Mg+2) transport via diffusion (extracellular to periplasm)
   magnesium [extracellular space] <=> magnesium [periplasm]